# Cardiolipin Biosynthesis CL(i-13:0/a-17:0/i-22:0/i-15:0)[rac] (SMP0368488)

Organism: Homo sapiens
Category: Metabolite Pathway / Metabolic

## Description
Cardiolipin (CL) is an important component of the inner mitochondrial membrane where it constitutes about 20% of the total lipid composition. It is essential for the optimal function of numerous enzymes that are involved in mitochondrial energy metabolism (Wikipedia). Cardiolipin biosynthesis occurs mainly in the mitochondria, but there also exists an alternative synthesis route for CDP-diacylglycerol that takes place in the endoplasmic reticulum. This second route may supplement this pathway. All membrane-localized enzymes are coloured dark green in the image. First, dihydroxyacetone phosphate (or glycerone phosphate) from glycolysis is used by the cytosolic enzyme glycerol-3-phosphate dehydrogenase [NAD(+)] to synthesize sn-glycerol 3-phosphate. Second, the mitochondrial outer membrane enzyme glycerol-3-phosphate acyltransferase esterifies an acyl-group to the sn-1 position of sn-glycerol 3-phosphate to form 1-acyl-sn-glycerol 3-phosphate (lysophosphatidic acid or LPA). Third, the enzyme 1-acyl-sn-glycerol-3-phosphate acyltransferase converts LPA into phosphatidic acid (PA or 1,2-diacyl-sn-glycerol 3-phosphate) by esterifying an acyl-group to the sn-2 position of the glycerol backbone. PA is then transferred to the inner mitochondrial membrane to continue cardiolipin synthesis. Fourth, magnesium-dependent phosphatidate cytidylyltransferase catalyzes the conversion of PA into CDP-diacylglycerol. Fifth, CDP-diacylglycerol--glycerol-3-phosphate 3-phosphatidyltransferase synthesizes phosphatidylglycerophosphate (PGP). Sixth, phosphatidylglycerophosphatase and protein-tyrosine phosphatase dephosphorylates PGP to form phosphatidylglycerol (PG). Last, cardiolipin synthase catalyzes the synthesis of cardiolipin by transferring a phosphatidyl group from a second CDP-diacylglycerol to PG. It requires a divalent metal cation cofactor.

## Proteins
Glycerol-3-phosphate dehydrogenase [NAD(+)], cytoplasmic (GPD1, P21695); 1-Acyl-sn-glycerol-3-phosphate acyltransferase epsilon (AGPAT5, Q9NUQ2); Phosphatidate cytidylyltransferase 2 (CDS2, O95674); CDP-diacylglycerol--glycerol-3-phosphate 3-phosphatidyltransferase, mitochondrial (PGS1, Q32NB8); Phosphatidylglycerophosphatase and protein-tyrosine phosphatase 1 (PTPMT1, Q8WUK0); Cardiolipin synthase (CRLS1, Q9UJA2); Glycerol-3-phosphate acyltransferase

## Genes in the diagram
GPAM

## Metabolites
Anteisoheptadecanoyl-CoA; CDP-DG(i-13:0/a-17:0); CDP-DG(i-22:0/i-15:0); Coenzyme A; Cytidine monophosphate; Cytidine triphosphate; Dihydroxyacetone phosphate; Glycerol 3-phosphate; Hydrogen Ion; Isotridecanoyl-CoA; LysoPA(i-13:0/0:0); NAD; NADH; PA(i-13:0/a-17:0); PG(16:0/16:0); PGP(i-13:0/a-17:0); Phosphate; Pyrophosphate; Water

## Reactions among these elements
1. Dihydroxyacetone phosphate + NADH => Glycerol 3-phosphate + NAD; catalysed by Glycerol-3-phosphate dehydrogenase [NAD(+)], cytoplasmic (GPD1)
2. Isotridecanoyl-CoA + Glycerol 3-phosphate => Coenzyme A + LysoPA(i-13:0/0:0); catalysed by Glycerol-3-phosphate acyltransferase (GPAM)
3. LysoPA(i-13:0/0:0) + Anteisoheptadecanoyl-CoA => PA(i-13:0/a-17:0) + Coenzyme A; catalysed by 1-Acyl-sn-glycerol-3-phosphate acyltransferase epsilon (AGPAT5)
4. Cytidine triphosphate + PA(i-13:0/a-17:0) => Pyrophosphate + CDP-DG(i-13:0/a-17:0); catalysed by Phosphatidate cytidylyltransferase 2 (CDS2)
5. CDP-DG(i-13:0/a-17:0) + Glycerol 3-phosphate => PGP(i-13:0/a-17:0) + Cytidine monophosphate; catalysed by CDP-diacylglycerol--glycerol-3-phosphate 3-phosphatidyltransferase, mitochondrial (PGS1)

## References
PMID 16678169, PMID 21173190, PMID 22409430, PMID 16460752, PMID 24549054, PMID 7772607, PMID 14702039, PMID 17974005